MD3 (SystemsBioinformatics/pub-data): Valine, leucine and isoleucine degradation
Organism: Pseudomonas putida KT2440
11 reactions and 12 genes.

1. 3-hydroxyisobutyrate dehydrogenase, EC 1.1.1.35
   3-Hydroxy-2-methylpropanoate + NAD+ => H+ + (S)-Methylmalonate semialdehyde + NADH  (cytosol)
   Genes: PP_4666

2. (S)-Methylmalonate semialdehyde:NAD+ oxidoreductase (CoA-propanoylating), EC 1.2.1.27
   CoA + (S)-Methylmalonate semialdehyde + NAD+ => CO2 + NADH + Propanoyl-CoA  (cytosol)
   Genes: PP_0597 or PP_4667

3. Isoleucine transaminase, EC 2.6.1.42
   2-Oxoglutarate + L-Isoleucine <=> (S)-3-Methyl-2-oxopentanoate + L-Glutamate  (cytosol)
   Genes: PP_3511

4. 2-oxoisovalerate dehydrogenase (acylating; 3-methyl-2-oxopentanoate), EC 1.2.1.-, 1.2.1.25
   (S)-3-Methyl-2-oxopentanoate + CoA + NAD+ => 2-Methylbutanoyl-CoA + CO2 + NADH  (cytosol)
   Genes: PP_4401 and PP_4402 and PP_4403 and PP_4404

5. Leucine transaminase, EC 2.6.1.42, 2.6.1.6, 2.6.1.67
   2-Oxoglutarate + L-Leucine <=> 4-Methyl-2-oxopentanoate + L-Glutamate  (cytosol)
   Genes: PP_3511

6. 2-oxoisovalerate dehydrogenase (acylating; 4-methyl-2-oxopentaoate), EC 1.2.1.-, 1.2.1.25
   4-Methyl-2-oxopentanoate + CoA + NAD+ <=> CO2 + Isovaleryl-CoA + NADH  (cytosol)
   Genes: PP_4401 and PP_4402 and PP_4403 and PP_4404

7. 3-Methylbutanoyl-CoA:(acceptor) 2,3-oxidoreductase, EC 1.3.8.4, 1.3.8.7, 1.3.99.10
   FAD + Isovaleryl-CoA => 3-Methylbut-2-enoyl-CoA + FADH2  (cytosol)
   Genes: PP_4064

8. Methylcrotonoyl-CoA carboxylase, EC 6.4.1.4
   3-Methylbut-2-enoyl-CoA + ATP + Bicarbonate => 3-Methylglutaconyl-CoA + ADP + H+ + Phosphate  (cytosol)
   Genes: PP_4067 and PP_4065

9. Methylglutaconyl-CoA hydratase, EC 4.2.1.18
   3-Methylglutaconyl-CoA + H2O <=> Hydroxymethylglutaryl CoA  (cytosol)
   Genes: PP_4066

10. Valine transaminase, EC 2.6.1.42, 2.6.1.6
   2-Oxoglutarate + L-Valine <=> 3-Methyl-2-oxobutanoate + L-Glutamate  (cytosol)
   Genes: PP_3511

11. 2-oxoisovalerate dehydrogenase (acylating; 3-methyl-2-oxobutanoate), EC 1.2.1.25
   3-Methyl-2-oxobutanoate + CoA + NAD+ => CO2 + Isobutyryl-CoA + NADH  (cytosol)
   Genes: PP_4401 and PP_4402 and PP_4403 and PP_4404

Genes: PP_4666, PP_3511, PP_4064, PP_4067, PP_4065, PP_4066, PP_0597, PP_4667, PP_4401, PP_4402, PP_4403, PP_4404